Path2Models BMID000000142175: Reactions with no subsystem
Organism: Echinicola vietnamensis (strain DSM 17526 / LMG 23754 / KMM 6221)
22 reactions and 32 genes.

1. succinate:acceptor oxidoreductase (MNXR56677_i), EC 1.3.99.1
   AH2 + fumarate(2-) <=> succinate(2-) + an oxidized electron acceptor  (intracellular)
   Genes: Echvi_2794 or Echvi_2795 or Echvi_2796
   KEGG R00412

2. O3-acetyl-L-serine:thiosulfate 2-amino-2-carboxyethyltransferase (reducing, L-cysteine-forming) (MNXR15807_i), EC 2.5.1.47, 2.5.1.49, 4.2.99.8
   H(+) + thioredoxin + trioxidosulfanidosulfate(1-) + O-acetyl-L-serine zwitterion <=> thioredoxin disulfide + acetate + L-cysteine zwitterion + HSO(3)(-)  (intracellular)
   Genes: Echvi_0220 or Echvi_3411
   KEGG R04859

3. citrate oxaloacetate-lyase (forming acetate from the pro-S carboxymethyl group of citrate) (MNXR1171_i), EC 4.1.3.6
   citrate <=> acetate + oxaloacetate  (intracellular)
   Genes: Echvi_3057
   KEGG R00362

4. methanol:hydrogen-peroxide oxidoreductase (MNXR4427_i), EC 1.11.1.21, 1.11.1.6, 1.11.1.7
   2 H2O + formaldehyde <=> methanol + hydrogen peroxide  (intracellular)
   Genes: Echvi_1165
   KEGG R00602

5. Cystathionine L-homocysteine-lyase (deaminating) (MNXR14767_i), EC 4.4.1.8
   H2O + cystathionine <=> homocysteine zwitterion + NH4(+) + pyruvate  (intracellular)
   Genes: Echvi_2080
   KEGG R01285

6. 2-Acetolactate pyruvate-lyase (carboxylating) (MNXR56370_i), EC 2.2.1.6
   pyruvate + 2-Hydroxyethyl-ThPP <=> H(+) + 2-acetyllactate + Thiamine diphosphate  (intracellular)
   Genes: Echvi_2056 or Echvi_2057
   KEGG R03050, R04672

7. pyruvate:NAD+ 2-oxidoreductase (CoA-acetylating) (MNXR4132_i), EC 1.2.1.-, 1.2.1.51, 1.2.4.1, 1.8.1.4, 2.3.1.12
   CoA + pyruvate + NAD(+) <=> NADH(2-) + CO(2) + acetyl-CoA(4-)  (intracellular)
   Genes: Echvi_0770 or Echvi_1221 or Echvi_3823 or Echvi_3886 or Echvi_4609
   KEGG R00209

8. Acetyl-CoA:carbon-dioxide ligase (ADP-forming) (MNXR48676_i), EC 6.4.1.2
   acetyl-CoA(4-) + Carboxybiotin-carboxyl-carrier protein <=> malonyl-CoA(5-) + Holo-[carboxylase]  (intracellular)
   Genes: Echvi_0190 or Echvi_0191 or Echvi_0763 or Echvi_3359
   KEGG R04386

9. biotin-carboxyl-carrier-protein:carbon-dioxide ligase (ADP-forming) (MNXR48675_i), EC 6.3.4.14
   ATP + bicarbonate + Holo-[carboxylase] <=> Carboxybiotin-carboxyl-carrier protein + ADP + phosphate  (intracellular)
   Genes: Echvi_0191 or Echvi_0190 or Echvi_0763 or Echvi_3359
   KEGG R04385

10. 3-methyl-2-oxobutanoate:[dihydrolipoyllysine-residue (2-methylpropanoyl)transferase] lipoyllysine 2-oxidoreductase (decarboxylating, acceptor-2-methylpropanoylating) (MNXR48459_i), EC 1.2.4.4
   H(+) + 3-methyl-2-oxobutanoate + Enzyme N6-(lipoyl)lysine <=> CO(2) + [Dihydrolipoyllysine-residue (2-methylpropanoyl)transferase] S-(2-methylpropanoyl)dihydrolipoyllysine  (intracellular)
   Genes: Echvi_1750
   KEGG R01701

11. (S)-3-Methyl-2-oxopentanoate:[dihydrolipoyllysine-residue (2-methylpropanoyl)transferase] lipoyllysine 2-oxidoreductase (decarboxylating, acceptor-2-methylpropanoylating) (MNXR48658_i), EC 1.2.4.4
   H(+) + (S)-3-methyl-2-oxovalerate + Enzyme N6-(lipoyl)lysine <=> CO(2) + [Dihydrolipoyllysine-residue (2-methylpropanoyl)transferase] S-(2-methylbutanoyl)dihydrolipoyllysine  (intracellular)
   Genes: Echvi_1750
   KEGG R04225

12. 4-methyl-2-oxopentanoate:[dihydrolipoyllysine-residue (2-methylpropanoyl)transferase] lipoyllysine 2-oxidoreductase (decarboxylating, acceptor-2-methylpropanoylating) (MNXR48460_i), EC 1.2.4.4
   H(+) + 4-methyl-2-oxopentanoate + Enzyme N6-(lipoyl)lysine <=> CO(2) + [Dihydrolipoyllysine-residue (2-methylpropanoyl)transferase] S-(3-methylbutanoyl)dihydrolipoyllysine  (intracellular)
   Genes: Echvi_1750
   KEGG R01702

13. 2-Oxoglutarate dehydrogenase complex (MNXR595_i), EC 1.2.1.52, 1.2.4.2, 1.8.1.4, 2.3.1.61
   CoA + 2-oxoglutarate + NAD(+) <=> NADH(2-) + CO(2) + succinyl-CoA(5-)  (intracellular)
   Genes: Echvi_0770 or Echvi_0772 or Echvi_0773 or Echvi_2446 or Echvi_4609
   KEGG R08549

14. 2-oxoglutarate:[dihydrolipoyllysine-residue succinyltransferase]-lipoyllysine 2-oxidoreductase (decarboxylating, acceptor-succinylating) (MNXR48458_i), EC 1.2.4.2
   2 H(+) + 2-oxoglutarate + Enzyme N6-(lipoyl)lysine <=> CO(2) + [Dihydrolipoyllysine-residue succinyltransferase] S-succinyldihydrolipoyllysine  (intracellular)
   Genes: Echvi_0770 or Echvi_0772 or Echvi_0773 or Echvi_2446 or Echvi_4609
   KEGG R01700

15. RXN-13158.c (MNXR5662_i), EC 1.1.1.85
   NAD(+) + (2R,3S)-3-isopropylmalate(2-) <=> NADH(2-) + CO(2) + 4-methyl-2-oxopentanoate  (intracellular)
   Genes: Echvi_2062
   KEGG R10052

16. 2-Propyn-1-al:NAD+ oxidoreductase (MNXR15207_i), EC 1.2.1.3
   H2O + prop-2-ynal + NAD(+) <=> 2 H(+) + NADH(2-) + propynoate  (intracellular)
   Genes: Echvi_0481
   KEGG R02940

17. L-Histidinol:NAD+ oxidoreductase (MNXR2968_i), EC 1.1.1.23
   3 H(+) + 2 NADH(2-) + L-histidine zwitterion <=> L-histidinol(1+) + H2O + 2 NAD(+)  (intracellular)
   Genes: Echvi_2459
   KEGG R01158

18. citrate hydroxymutase (MNXR30608_i), EC 4.2.1.3
   isocitrate(3-) <=> citrate  (intracellular)
   Genes: Echvi_2531 or Echvi_4039
   KEGG R01324

19. 3-isopropylmalate dehydratase (MNXR6217_i), EC 4.2.1.33
   (2S)-2-isopropylmalate(2-) <=> (2R,3S)-3-isopropylmalate(2-)  (intracellular)
   Genes: Echvi_2059 or Echvi_2060
   KEGG R10170

20. BIOMASS_REACTION
   glycine + L-tyrosine zwitterion + L-aspartate(1-) + L-lysinium(1+) + L-threonine zwitterion + L-isoleucine zwitterion + L-leucine zwitterion + L-valine zwitterion + L-argininium(1+) + L-asparagine zwitterion + glutamate(1-) + L-glutamine zwitterion + L-proline + L-histidine zwitterion + L-alanine zwitterion + L-serine + L-cysteine zwitterion + L-methionine zwitterion + L-phenylalanine + L-tryptophan zwitterion + AMP + GMP(3-) + CMP + UMP(2-) + dAMP + dGMP(2-) + dCMP(2-) + dTMP + glycogen + ATP => ADP + phosphate + biomass  (biomass)

21. R07465 (MNXR17319_i)
   2-iminoacetate + C15815 + L-tyrosine zwitterion <=> 4-methyl-5-(2-phosphonatooxyethyl)thiazole(2-)  (intracellular)
   Genes: Echvi_3564
   KEGG R07465

22. R07464 (MNXR17318_i)
   4-methyl-5-(2-phosphonatooxyethyl)thiazole(2-) <=> C15815 + 1-deoxy-D-xylulose 5-phosphate(2-) + L-tyrosine zwitterion  (intracellular)
   Genes: Echvi_3564 or Echvi_3563
   KEGG R07464